Aliivibrio_sp_A24_bc68_testmultiplegenomes (TheMEMOLab/SalmonMicrobialGenomeAtlas_SMGA): Heme synthesis
Organism: an organism or community that the file does not name
8 reactions and 7 genes.

1. Ferrochelatase, Cytosol (FCLTc)
   Fe2+ + Protoporphyrin => 2 H+ + Protoheme  (cytosol)
   Genes: Aliivibrio_sp._A24_bc68__testmultiplegenomes.RAST.CDS.2047

2. glutamate-1-semialdehyde aminotransferase (G1SAT), EC 5.4.3.8
   L-Glutamate 1-semialdehyde <=> 5-Amino-4-oxopentanoate  (cytosol)
   Genes: Aliivibrio_sp._A24_bc68__testmultiplegenomes.RAST.CDS.480

3. Porphobilinogen Synthase (PPBNGS), EC 4.2.1.24
   2 5-Amino-4-oxopentanoate => 2 H2O + H+ + Porphobilinogen  (cytosol)
   Genes: Aliivibrio_sp._A24_bc68__testmultiplegenomes.RAST.CDS.7

4. Hydroxymethylbilane Synthase (HMBS), EC 2.5.1.61, 4.3.1.8
   H2O + 4 Porphobilinogen => Hydroxymethylbilane + 4 Ammonium  (cytosol)
   Genes: Aliivibrio_sp._A24_bc68__testmultiplegenomes.RAST.CDS.2794

5. Uroporphyrinogen-Iii Synthase (UPP3S), EC 4.2.1.75
   Hydroxymethylbilane => H2O + Uroporphyrinogen III  (cytosol)
   Genes: Aliivibrio_sp._A24_bc68__testmultiplegenomes.RAST.CDS.2795

6. Uroporphyrinogen Decarboxylase (Uroporphyrinogen Iii) (UPPDC1), EC 4.1.1.37
   4 H+ + Uroporphyrinogen III => 4 CO2 + Coproporphyrinogen III  (cytosol)
   Genes: Aliivibrio_sp._A24_bc68__testmultiplegenomes.RAST.CDS.226

7. Coproporphyrinogen Oxidase (O2 Required) (CPPPGO), EC 1.3.3.3
   Coproporphyrinogen III + 2 H+ + O2 => 2 CO2 + 2 H2O + Protoporphyrinogen IX  (cytosol)
   Genes: Aliivibrio_sp._A24_bc68__testmultiplegenomes.RAST.CDS.3155

8. uroporphyrinogen decarboxylase (uroporphyrinogen I) (UPPDC2b)
   UroporphyrinogenI + 4 H+ => 4 CO2 + Coproporphyrinogen I  (cytosol)
   Genes: Aliivibrio_sp._A24_bc68__testmultiplegenomes.RAST.CDS.226

Genes: Aliivibrio_sp._A24_bc68__testmultiplegenomes.RAST.CDS.3155, Aliivibrio_sp._A24_bc68__testmultiplegenomes.RAST.CDS.2047, Aliivibrio_sp._A24_bc68__testmultiplegenomes.RAST.CDS.480, Aliivibrio_sp._A24_bc68__testmultiplegenomes.RAST.CDS.2794, Aliivibrio_sp._A24_bc68__testmultiplegenomes.RAST.CDS.7, Aliivibrio_sp._A24_bc68__testmultiplegenomes.RAST.CDS.2795, Aliivibrio_sp._A24_bc68__testmultiplegenomes.RAST.CDS.226